Murein Biosynthesis in an organism or community that the file does not name
Subsystem of SRR9206141.asm1 (Gibbons-Lab/2021_microbiome_course_data), a genome-scale metabolic model of an organism or community that the file does not name. It holds 16 reactions and 9 genes.
The model file names no subsystems; reactions are grouped by the subsystem or pathway that their identifiers have in BiGG, VMH, KEGG or MetaCyc, so a group may be only a fragment of its pathway.

1. N-Acetylneuraminate pyruvate-lyase (ACNPLYS), EC 2.5.1.56
   N-Acetyl-D-mannosamine + H2O + Phosphoenolpyruvate ⇌ N-Acetylneuraminate + Phosphate  (cytosol)

2. Murein polymerizing transglycosylase (MPTG)
   2 Undecaprenyl-diphospho-N-acetylmuramoyl-(N-acetylglucosamine)-L-ala-D-glu-meso-2,6-diaminopimeloyl-D-ala-D-ala [cytosol] → 2 H+ [cytosol] + Two linked disacharide pentapeptide murein units (uncrosslinked, middle of chain) [periplasm] + 2 Undecaprenyl diphosphate [cytosol]
   Genes: k141_128_7 or k141_145_4 or k141_59_169 or k141_92_60 or (k141_128_7 and k141_145_4) or (k141_128_7 and k141_59_169) or (k141_128_7 and k141_92_60)

3. Murein crosslinking transpeptidase 1A:(A2pm->D-ala) (periplasm) (MCTP1App)
   Two linked disacharide pentapeptide murein units (uncrosslinked, middle of chain) → D-Alanine + Two disacharide linked murein units, pentapeptide crosslinked tetrapeptide (A2pm->D-ala) (middle of chain)  (periplasm)
   Genes: k141_128_11 or k141_59_169 or k141_83_70 or k141_92_60

4. Murein D,D-carboxypeptidase (murein5px4p) (periplasm) (MDDCP1pp), EC 3.4.16.4
   H2O + Two disacharide linked murein units, pentapeptide crosslinked tetrapeptide (A2pm->D-ala) (middle of chain) → D-Alanine + Two disacharide linked murein units, tetrapeptide corsslinked tetrapeptide (A2pm->D-ala) (middle of chain)  (periplasm)
   Genes: k141_130_77

5. Murein L,D-carboxypeptidase (murein5px4p) (periplasm) (MLDCP1App), EC 3.4.17.13
   H2O + Two disacharide linked murein units, pentapeptide crosslinked tetrapeptide (A2pm->D-ala) (middle of chain) → D-Alanyl-D-alanine + Two disacharide linked murein units, tripeptide crosslinked tetrapeptide (A2pm->D-ala) (middle of chain)  (periplasm)
   Genes: k141_142_81

6. Murein crosslinking transpeptidase 1B:(A2pm->A2pm) (periplasm) (MCTP1Bpp)
   Two linked disacharide pentapeptide murein units (uncrosslinked, middle of chain) → D-Alanyl-D-alanine + Two disacharide linked murein units, pentapeptide corsslinked tripeptide (A2pm->A2pm) (middle of chain)  (periplasm)
   Genes: k141_142_81 or k141_59_169 or k141_83_70 or k141_92_60

7. Murein L,D-carboxypeptidase (murein5px3p) (periplasm) (MLDCP3App), EC 3.4.17.13
   H2O + Two disacharide linked murein units, pentapeptide corsslinked tripeptide (A2pm->A2pm) (middle of chain) → D-Alanyl-D-alanine + Two disacharide linked murein units, tripeptide crosslinked tripeptide (A2pm->A2pm) (middle of chain)  (periplasm)
   Genes: k141_142_81

8. Murein D,D-carboxypeptidase (murein5p5p) (periplasm) (MDDCP3pp), EC 3.4.16.4
   H2O + Two linked disacharide pentapeptide murein units (uncrosslinked, middle of chain) → D-Alanine + Two linked disacharide pentapeptide and tetrapeptide murein units (uncrosslinked, middle of chain)  (periplasm)
   Genes: k141_130_77

9. Murein D,D-carboxypeptidase (murein5p4p) (periplasm) (MDDCP4pp), EC 3.4.16.4
   H2O + Two linked disacharide pentapeptide and tetrapeptide murein units (uncrosslinked, middle of chain) → D-Alanine + Two linked disacharide tetrapeptide murein units (uncrosslinked, middle of chain)  (periplasm)
   Genes: k141_130_77

10. Murein L,D-carboxypeptidase (murein4p4p) (periplasm) (MLDCP1Bpp), EC 3.4.17.13
   H2O + Two linked disacharide tetrapeptide murein units (uncrosslinked, middle of chain) → D-Alanine + Two linked disacharide tetrapeptide and tripeptide murein units (uncrosslinked, middle of chain)  (periplasm)
   Genes: k141_142_81

11. Murein L,D-carboxypeptidase (murein4p3p) (periplasm) (MLDCP2Bpp), EC 3.4.17.13
   H2O + Two linked disacharide tetrapeptide and tripeptide murein units (uncrosslinked, middle of chain) → D-Alanine + Two linked disacharide tripeptide murein units (uncrosslinked, middle of chain)  (periplasm)
   Genes: k141_142_81

12. Murein L,D-carboxypeptidase (murein5p5p) (periplasm) (MLDCP2App), EC 3.4.17.13
   H2O + Two linked disacharide pentapeptide murein units (uncrosslinked, middle of chain) → D-Alanyl-D-alanine + Two linked disacharide pentapeptide and tripeptide murein units (uncrosslinked, middle of chain)  (periplasm)
   Genes: k141_142_81

13. Murein D,D-carboxypeptidase (murein5p3p) (periplasm) (MDDCP5pp), EC 3.4.16.4
   H2O + Two linked disacharide pentapeptide and tripeptide murein units (uncrosslinked, middle of chain) → D-Alanine + Two linked disacharide tetrapeptide and tripeptide murein units (uncrosslinked, middle of chain)  (periplasm)
   Genes: k141_130_77

14. Murein polymerizing transglycosylase 2 (three linked units) (MPTG2)
   Two linked disacharide pentapeptide murein units (uncrosslinked, middle of chain) [periplasm] + Undecaprenyl-diphospho-N-acetylmuramoyl-(N-acetylglucosamine)-L-ala-D-glu-meso-2,6-diaminopimeloyl-D-ala-D-ala [cytosol] → H+ [cytosol] + Three linked disacharide pentapeptide murein units (uncrosslinked, middle of chain) [periplasm] + Undecaprenyl diphosphate [cytosol]
   Genes: k141_128_7 or k141_145_4 or k141_24_44 or k141_59_169 or k141_92_60 or (k141_128_7 and k141_145_4) or (k141_128_7 and k141_59_169) or (k141_128_7 and k141_92_60)

15. Murein crosslinking transpeptidase 1A:(A2pm->D-ala) (periplasm) (MCTP2App)
   Three linked disacharide pentapeptide murein units (uncrosslinked, middle of chain) → 2 D-Alanine + Three disacharide linked murein units (pentapeptide crosslinked tetrapeptide (A2pm->D-ala) tetrapeptide corsslinked tetrapeptide (A2pm->D-ala)) (middle of chain)  (periplasm)
   Genes: k141_128_11 or k141_59_169 or k141_83_70 or k141_92_60

16. Murein D,D-carboxypeptidase (murein5px4px4p) (periplasm) (MDDCP2pp), EC 3.4.16.4
   H2O + Three disacharide linked murein units (pentapeptide crosslinked tetrapeptide (A2pm->D-ala) tetrapeptide corsslinked tetrapeptide (A2pm->D-ala)) (middle of chain) → D-Alanine + Three disacharide linked murein units (tetrapeptide crosslinked tetrapeptide (A2pm->D-ala) & tetrapeptide corsslinked tetrapeptide (A2pm->D-ala)) (middle of chain)  (periplasm)
   Genes: k141_130_77

Genes: k141_128_11, k141_59_169, k141_83_70, k141_92_60, k141_142_81, k141_130_77, k141_128_7, k141_145_4, k141_24_44